Pathway: Carbon metabolism - Cellvibrio sp. PSBB006
KEGG pathway cell01200
Organism: Cellvibrio sp. PSBB006 (Prokaryotes > Bacteria > other Gammaproteobacteria > Cellvibrio)
The steps and any description are KEGG's general ones. This genome's genes are matched to them by orthology.
Class: Pathway map

Carbon metabolism is the most basic aspect of life. This map presents an overall view of central carbon metabolism, where the number of carbons is shown for each compound denoted by a circle, excluding a cofactor (CoA, CoM, THF, or THMPT) that is replaced by an asterisk. The map contains carbon utilization pathways of glycolysis (map00010), pentose phosphate pathway (map00030), and citrate cycle (map00020), and six known carbon fixation pathways (map00710 and map00720) as well as some pathways of methane metabolism (map00680). The six carbon fixation pathways are: (1) reductive pentose phosphate cycle (Calvin cycle) in plants and cyanobacteria that perform oxygenic photosynthesis, (2) reductive citrate cycle in photosynthetic green sulfur bacteria and some chemolithoautotrophs, (3) 3-hydroxypropionate bi-cycle in photosynthetic green nonsulfur bacteria, two variants of 4-hydroxybutyrate pathways in Crenarchaeota called (4) hydroxypropionate-hydroxybutyrate cycle and (5) dicarboxylate-hydroxybutyrate cycle, and (6) reductive acetyl-CoA pathway in methanogenic bacteria.

Pentose phosphate pathway (Pentose phosphate cycle) (module M00004, complete in this genome)
(1) beta-D-Glucose 6-phosphate => D-Glucono-1,5-lactone 6-phosphate. beta-D-Glucose 6-phosphate + NADP+ <=> D-Glucono-1,5-lactone 6-phosphate + NADPH + H+ (R02736, EC 1.1.1.363, 1.1.1.49). Catalysed by glucose-6-phosphate 1-dehydrogenase: CBR65_07400. Alternatively: beta-D-Glucose 6-phosphate + NAD+ <=> D-Glucono-1,5-lactone 6-phosphate + NADH + H+ (R10907, EC 1.1.1.363). Catalysed by glucose-6-phosphate 1-dehydrogenase: CBR65_07400.
(2) D-Glucono-1,5-lactone 6-phosphate => 6-Phospho-D-gluconate. D-Glucono-1,5-lactone 6-phosphate + H2O <=> 6-Phospho-D-gluconate (R02035, EC 3.1.1.31). Catalysed by 6-phosphogluconolactonase: CBR65_07395.
(3) 6-Phospho-D-gluconate => D-Ribulose 5-phosphate. 6-Phospho-D-gluconate + NADP+ <=> D-Ribulose 5-phosphate + CO2 + NADPH + H+ (R01528, EC 1.1.1.44). Catalysed by 6-phosphogluconate dehydrogenase: CBR65_16560. Alternatively: 6-Phospho-D-gluconate + NAD+ <=> D-Ribulose 5-phosphate + CO2 + NADH + H+ (R10221, EC 1.1.1.343). Catalysed by 6-phosphogluconate dehydrogenase: CBR65_16560.
(4) D-Ribulose 5-phosphate <=> D-Xylulose 5-phosphate (R01529, EC 5.1.3.1). Catalysed by ribulose-phosphate 3-epimerase: CBR65_19845.
(5) From the product of step 3: D-Ribulose 5-phosphate <=> D-Ribose 5-phosphate. D-Ribose 5-phosphate <=> D-Ribulose 5-phosphate (R01056, EC 5.3.1.6). Catalysed by ribose 5-phosphate isomerase A: CBR65_11745.
(6) D-Ribose 5-phosphate + D-Xylulose 5-phosphate <=> Sedoheptulose 7-phosphate + D-Glyceraldehyde 3-phosphate. Sedoheptulose 7-phosphate + D-Glyceraldehyde 3-phosphate <=> D-Ribose 5-phosphate + D-Xylulose 5-phosphate (R01641, EC 2.2.1.1). Catalysed by transketolase: CBR65_12255.
(7) Sedoheptulose 7-phosphate + D-Glyceraldehyde 3-phosphate <=> D-Erythrose 4-phosphate + D-Fructose 6-phosphate (R08575, EC 2.2.1.2). Catalysed by transaldolase: CBR65_06435.
(8) D-Erythrose 4-phosphate + D-Xylulose 5-phosphate <=> D-Fructose 6-phosphate + D-Glyceraldehyde 3-phosphate. D-Fructose 6-phosphate + D-Glyceraldehyde 3-phosphate <=> D-Erythrose 4-phosphate + D-Xylulose 5-phosphate (R01067, EC 2.2.1.1). Catalysed by transketolase: CBR65_12255.
(9) D-Fructose 6-phosphate <=> alpha-D-Glucose 6-phosphate. alpha-D-Glucose 6-phosphate <=> D-Fructose 6-phosphate (R13199, EC 5.3.1.9). Catalysed by glucose-6-phosphate isomerase: CBR65_07410.
(10) alpha-D-Glucose 6-phosphate <=> beta-D-Glucose 6-phosphate (R02739, EC 5.3.1.9). Catalysed by glucose-6-phosphate isomerase: CBR65_07410.

Citrate cycle (TCA cycle, Krebs cycle) (module M00009, complete in this genome)
(1) Acetyl-CoA + Oxaloacetate <=> Citrate. Citrate + CoA <=> Acetyl-CoA + H2O + Oxaloacetate (R00351, EC 2.3.3.1). Catalysed by citrate synthase: CBR65_06375.
(2) Citrate => Isocitrate. Citrate <=> cis-Aconitate + H2O (R01325, EC 4.2.1.3). Catalysed by aconitate hydratase 2 / 2-methylisocitrate dehydratase: CBR65_02260; aconitate hydratase A / 2-methylisocitrate dehydratase: CBR65_16815. Then: Isocitrate <=> cis-Aconitate + H2O (R01900, EC 4.2.1.3). Catalysed by aconitate hydratase 2 / 2-methylisocitrate dehydratase: CBR65_02260; aconitate hydratase A / 2-methylisocitrate dehydratase: CBR65_16815. Alternatively: Citrate <=> Isocitrate (R01324, EC 4.2.1.3). Catalysed by aconitate hydratase 2 / 2-methylisocitrate dehydratase: CBR65_02260; aconitate hydratase A / 2-methylisocitrate dehydratase: CBR65_16815.
(3) Isocitrate => 2-Oxoglutarate. Isocitrate + NADP+ <=> Oxalosuccinate + NADPH + H+ (R01899, EC 1.1.1.42). Catalysed by isocitrate dehydrogenase: CBR65_07475. Then: Oxalosuccinate <=> 2-Oxoglutarate + CO2 (R00268, EC 1.1.1.42). Catalysed by isocitrate dehydrogenase: CBR65_07475. Alternatively: Isocitrate + NADP+ <=> 2-Oxoglutarate + CO2 + NADPH + H+ (R00267, EC 1.1.1.42). Catalysed by isocitrate dehydrogenase: CBR65_07475. Alternatively: Isocitrate + NAD+ <=> 2-Oxoglutarate + CO2 + NADH + H+ (R00709, EC 1.1.1.41). Catalysed by isocitrate dehydrogenase (NAD+): CBR65_00860.
(4) 2-Oxoglutarate + Enzyme N6-(lipoyl)lysine => [Dihydrolipoyllysine-residue succinyltransferase] S-succinyldihydrolipoyllysine. 2-Oxoglutarate + Thiamin diphosphate <=> 3-Carboxy-1-hydroxypropyl-ThPP + CO2 (R00621, EC 1.2.4.2). Catalysed by 2-oxoglutarate dehydrogenase E1 component: CBR65_06345. Then: 3-Carboxy-1-hydroxypropyl-ThPP + Enzyme N6-(lipoyl)lysine <=> [Dihydrolipoyllysine-residue succinyltransferase] S-succinyldihydrolipoyllysine + Thiamin diphosphate (R03316, EC 1.2.4.2). Catalysed by 2-oxoglutarate dehydrogenase E1 component: CBR65_06345. Alternatively: 2-Oxoglutarate + Enzyme N6-(lipoyl)lysine <=> [Dihydrolipoyllysine-residue succinyltransferase] S-succinyldihydrolipoyllysine + CO2 (R01700, EC 1.2.4.2). Catalysed by 2-oxoglutarate dehydrogenase E1 component: CBR65_06345.
(5) [Dihydrolipoyllysine-residue succinyltransferase] S-succinyldihydrolipoyllysine => Succinyl-CoA + Enzyme N6-(dihydrolipoyl)lysine. Succinyl-CoA + Enzyme N6-(dihydrolipoyl)lysine <=> CoA + [Dihydrolipoyllysine-residue succinyltransferase] S-succinyldihydrolipoyllysine (R02570, EC 2.3.1.61). Catalysed by 2-oxoglutarate dehydrogenase E2 component (dihydrolipoamide succinyltransferase): CBR65_06340.
(6) Enzyme N6-(dihydrolipoyl)lysine => Enzyme N6-(lipoyl)lysine. Enzyme N6-(dihydrolipoyl)lysine + NAD+ <=> Enzyme N6-(lipoyl)lysine + NADH + H+ (R07618, EC 1.8.1.4). Catalysed by dihydrolipoyl dehydrogenase: CBR65_06335, CBR65_14485.
(7) Succinyl-CoA <=> Succinate. ATP + Succinate + CoA <=> ADP + Orthophosphate + Succinyl-CoA (R00405, EC 6.2.1.5). Catalysed by succinyl-CoA synthetase alpha subunit: CBR65_06325; succinyl-CoA synthetase beta subunit: CBR65_06330.
(8) Succinate <=> Fumarate. Quinone + Succinate <=> Hydroquinone + Fumarate (R02164, EC 1.3.5.1). Catalysed by succinate dehydrogenase flavoprotein subunit: CBR65_06355; succinate dehydrogenase iron-sulfur subunit: sdhB (CBR65_01000), sdhB (CBR65_06350); succinate dehydrogenase cytochrome b subunit: CBR65_06365; succinate dehydrogenase membrane anchor subunit: CBR65_06360.
(9) Fumarate <=> (S)-Malate. (S)-Malate <=> Fumarate + H2O (R01082, EC 4.2.1.2). Catalysed by fumarate hydratase, class I: CBR65_08070; fumarate hydratase, class II: aspA (CBR65_01895).
(10) (S)-Malate <=> Oxaloacetate. (S)-Malate + NAD+ <=> Oxaloacetate + NADH + H+ (R00342, EC 1.1.1.37). Catalysed by malate dehydrogenase: CBR65_02335.

Glycolysis, core module involving three-carbon compounds (module M00002, complete in this genome)
(1) Glycerone phosphate <=> D-Glyceraldehyde 3-phosphate. D-Glyceraldehyde 3-phosphate <=> Glycerone phosphate (R01015, EC 5.3.1.1). Catalysed by triosephosphate isomerase (TIM): CBR65_08920, CBR65_09450.
(2) D-Glyceraldehyde 3-phosphate <=> 3-Phospho-D-glyceroyl phosphate. D-Glyceraldehyde 3-phosphate + Orthophosphate + NAD+ <=> 3-Phospho-D-glyceroyl phosphate + NADH + H+ (R01061, EC 1.2.1.12). Catalysed by glyceraldehyde 3-phosphate dehydrogenase (phosphorylating): CBR65_07385.
(3) 3-Phospho-D-glyceroyl phosphate <=> 3-Phospho-D-glycerate. ATP + 3-Phospho-D-glycerate <=> ADP + 3-Phospho-D-glyceroyl phosphate (R01512, EC 2.7.2.3). Catalysed by phosphoglycerate kinase: CBR65_12245.
(4) 3-Phospho-D-glycerate <=> 2-Phospho-D-glycerate. 2-Phospho-D-glycerate <=> 3-Phospho-D-glycerate (R01518, EC 5.4.2.12). Catalysed by 2,3-bisphosphoglycerate-independent phosphoglycerate mutase: CBR65_15470.
(5) 2-Phospho-D-glycerate <=> Phosphoenolpyruvate. 2-Phospho-D-glycerate <=> Phosphoenolpyruvate + H2O (R00658, EC 4.2.1.11). Catalysed by enolase 1/2/3: CBR65_21280.
(6) Phosphoenolpyruvate => Pyruvate. ATP + Pyruvate <=> ADP + Phosphoenolpyruvate (R00200, EC 2.7.1.40). Catalysed by pyruvate kinase: CBR65_07380.

Entner-Doudoroff pathway, glucose-6P => glyceraldehyde-3P + pyruvate (module M00008, complete in this genome)
(1) beta-D-Glucose 6-phosphate => D-Glucono-1,5-lactone 6-phosphate. Reaction R02736 (CBR65_07400), as in step 1 of module M00004.
(2) D-Glucono-1,5-lactone 6-phosphate => 6-Phospho-D-gluconate. Reaction R02035 (CBR65_07395), as in step 2 of module M00004.
(3) 6-Phospho-D-gluconate => 2-Dehydro-3-deoxy-6-phospho-D-gluconate. 6-Phospho-D-gluconate <=> 2-Dehydro-3-deoxy-6-phospho-D-gluconate + H2O (R02036, EC 4.2.1.12). Catalysed by phosphogluconate dehydratase: CBR65_07405.
(4) 2-Dehydro-3-deoxy-6-phospho-D-gluconate <=> D-Glyceraldehyde 3-phosphate + Pyruvate (R05605, EC 4.1.2.14). Catalysed by 2-dehydro-3-deoxyphosphogluconate aldolase / (4S)-4-hydroxy-2-oxoglutarate aldolase: CBR65_07390.

Glycine cleavage system (module M00621, complete in this genome)
(1) Glycine + Lipoylprotein <=> [Protein]-S8-aminomethyldihydrolipoyllysine + CO2 (R03425, EC 1.4.4.2). Catalysed by glycine cleavage system P protein (glycine dehydrogenase): CBR65_00200.
(2) [Protein]-S8-aminomethyldihydrolipoyllysine + Tetrahydrofolate <=> Dihydrolipoylprotein + 5,10-Methylenetetrahydrofolate + Ammonia (R04125, EC 2.1.2.10). Catalysed by glycine cleavage system T protein (aminomethyltransferase): CBR65_15935.
(3) Dihydrolipoylprotein => Lipoylprotein. Dihydrolipoylprotein + NAD+ <=> Lipoylprotein + NADH + H+ (R03815, EC 1.8.1.4). Catalysed by dihydrolipoyl dehydrogenase: CBR65_06335, CBR65_14485.
(4) From the substrate of step 2: Glycine + Tetrahydrofolate => Ammonia + 5,10-Methylenetetrahydrofolate. Glycine + Tetrahydrofolate + NAD+ <=> 5,10-Methylenetetrahydrofolate + Ammonia + CO2 + NADH + H+ (R01221, EC 1.4.1.27). Catalysed by glycine cleavage system P protein (glycine dehydrogenase): CBR65_00200; dihydrolipoyl dehydrogenase: CBR65_06335, CBR65_14485; glycine cleavage system T protein (aminomethyltransferase): CBR65_15935; glycine cleavage system H protein: CBR65_15940.

Serine biosynthesis, glycerate-3P => serine (module M00020, complete in this genome)
(1) 3-Phospho-D-glycerate => 3-Phosphonooxypyruvate. 3-Phospho-D-glycerate + NAD+ <=> 3-Phosphonooxypyruvate + NADH + H+ (R01513, EC 1.1.1.95). Catalysed by D-3-phosphoglycerate dehydrogenase / 2-oxoglutarate reductase: CBR65_06840, CBR65_11830.
(2) 3-Phosphonooxypyruvate => O-Phospho-L-serine. O-Phospho-L-serine + 2-Oxoglutarate <=> 3-Phosphonooxypyruvate + L-Glutamate (R04173, EC 2.6.1.52). Catalysed by phosphoserine aminotransferase: CBR65_06845.
(3) O-Phospho-L-serine => L-Serine. O-Phospho-L-serine + H2O <=> L-Serine + Orthophosphate (R00582, EC 3.1.3.3). Catalysed by phosphoserine phosphatase: CBR65_09930; phosphoserine / homoserine phosphotransferase: CBR65_03030.

Reductive pentose phosphate cycle (Calvin cycle) (module M00165, partly present)
(1) CO2 + D-Ribulose 1,5-bisphosphate => 3-Phospho-D-glycerate. Reaction R00024. No gene is listed for this step.
(2) 3-Phospho-D-glycerate <=> 3-Phospho-D-glyceroyl phosphate. Reaction R01512 (CBR65_12245), as in step 3 of module M00002.
(3) 3-Phospho-D-glyceroyl phosphate <=> D-Glyceraldehyde 3-phosphate. Reaction R01061 (CBR65_07385), as in step 2 of module M00002.
(4) D-Glyceraldehyde 3-phosphate <=> Glycerone phosphate. Reaction R01015 (CBR65_08920, CBR65_09450), as in step 1 of module M00002.
(5) D-Glyceraldehyde 3-phosphate + Glycerone phosphate <=> D-Fructose 1,6-bisphosphate. D-Fructose 1,6-bisphosphate <=> Glycerone phosphate + D-Glyceraldehyde 3-phosphate (R01068, EC 4.1.2.13). Catalysed by fructose-bisphosphate aldolase, class II: CBR65_09445.
(6) D-Fructose 1,6-bisphosphate => D-Fructose 6-phosphate. D-Fructose 1,6-bisphosphate + H2O <=> D-Fructose 6-phosphate + Orthophosphate (R00762, EC 3.1.3.11). Catalysed by fructose-1,6-bisphosphatase I: CBR65_09440.
(7) D-Fructose 6-phosphate + D-Glyceraldehyde 3-phosphate <=> D-Erythrose 4-phosphate + D-Xylulose 5-phosphate. Reaction R01067 (CBR65_12255), as in step 8 of module M00004.
(8) D-Erythrose 4-phosphate + Glycerone phosphate => Sedoheptulose 1,7-bisphosphate. Sedoheptulose 1,7-bisphosphate <=> Glycerone phosphate + D-Erythrose 4-phosphate (R01829, EC 4.1.2.13). Catalysed by fructose-bisphosphate aldolase, class II: CBR65_09445.
(9) From the product of step 7: D-Erythrose 4-phosphate + D-Fructose 6-phosphate <=> Sedoheptulose 7-phosphate + D-Glyceraldehyde 3-phosphate. Reaction R08575 (CBR65_06435), as in step 7 of module M00004.
(10) From the product of step 8: Sedoheptulose 1,7-bisphosphate => Sedoheptulose 7-phosphate. Reaction R01845. No gene is listed for this step.
(11) Sedoheptulose 7-phosphate + D-Glyceraldehyde 3-phosphate <=> D-Ribose 5-phosphate + D-Xylulose 5-phosphate. Reaction R01641 (CBR65_12255), as in step 6 of module M00004.
(12) D-Ribose 5-phosphate <=> D-Ribulose 5-phosphate. Reaction R01056 (CBR65_11745), as in step 5 of module M00004.
(13) From the product of step 11: D-Xylulose 5-phosphate <=> D-Ribulose 5-phosphate. Reaction R01529 (CBR65_19845), as in step 4 of module M00004.
(14) D-Ribulose 5-phosphate => D-Ribulose 1,5-bisphosphate. Reaction R01523. No gene is listed for this step.

Further reactions
* Acetyl-CoA => Malonyl-CoA. ATP + Acetyl-CoA + HCO3- <=> ADP + Orthophosphate + Malonyl-CoA (R00742, EC 6.4.1.2). Catalysed by acetyl-CoA carboxylase, biotin carboxylase subunit: CBR65_20630; acetyl-CoA carboxylase carboxyl transferase subunit alpha: CBR65_07755; acetyl-CoA carboxylase carboxyl transferase subunit beta: CBR65_02600; acetyl-CoA carboxylase biotin carboxyl carrier protein: CBR65_20635.
* 3-Hydroxypropionyl-CoA => Propenoyl-CoA. 3-Hydroxypropionyl-CoA <=> Propenoyl-CoA + H2O (R03045, EC 4.2.1.17). Catalysed by 3-hydroxyacyl-CoA dehydrogenase / enoyl-CoA hydratase / 3-hydroxybutyryl-CoA epimerase: CBR65_10900; 3-hydroxyacyl-CoA dehydrogenase / enoyl-CoA hydratase / 3-hydroxybutyryl-CoA epimerase / enoyl-CoA isomerase: CBR65_02210.
* Crotonoyl-CoA <=> (S)-3-Hydroxybutanoyl-CoA. (S)-3-Hydroxybutanoyl-CoA <=> Crotonoyl-CoA + H2O (R03026, EC 4.2.1.17). Catalysed by 3-hydroxyacyl-CoA dehydrogenase / enoyl-CoA hydratase / 3-hydroxybutyryl-CoA epimerase: CBR65_10900; 3-hydroxyacyl-CoA dehydrogenase / enoyl-CoA hydratase / 3-hydroxybutyryl-CoA epimerase / enoyl-CoA isomerase: CBR65_02210.
* (S)-3-Hydroxybutanoyl-CoA <=> Acetoacetyl-CoA. (S)-3-Hydroxybutanoyl-CoA + NAD+ <=> Acetoacetyl-CoA + NADH + H+ (R01975, EC 1.1.1.35). Catalysed by 3-hydroxyacyl-CoA dehydrogenase / enoyl-CoA hydratase / 3-hydroxybutyryl-CoA epimerase: CBR65_10900; 3-hydroxyacyl-CoA dehydrogenase / enoyl-CoA hydratase / 3-hydroxybutyryl-CoA epimerase / enoyl-CoA isomerase: CBR65_02210.
* Acetoacetyl-CoA <=> Acetyl-CoA. 2 Acetyl-CoA <=> CoA + Acetoacetyl-CoA (R00238, EC 2.3.1.9). Catalysed by acetyl-CoA C-acetyltransferase: CBR65_10895.
* Phosphoenolpyruvate => Oxaloacetate. Orthophosphate + Oxaloacetate <=> H2O + Phosphoenolpyruvate + CO2 (R00345, EC 4.1.1.31). Catalysed by phosphoenolpyruvate carboxylase: CBR65_17525.
* (R)-3-Hydroxybutanoyl-CoA <=> Crotonoyl-CoA. (R)-3-Hydroxybutanoyl-CoA <=> Crotonoyl-CoA + H2O (R03027, EC 4.2.1.55). Catalysed by 3-hydroxybutyryl-CoA dehydratase: CBR65_21170.
* alpha-D-Glucose => alpha-D-Glucose 6-phosphate. ATP + alpha-D-Glucose <=> ADP + alpha-D-Glucose 6-phosphate (R01786, EC 2.7.1.2). Catalysed by glucokinase: CBR65_06395.
* Hydrogen peroxide => Oxygen. 2 Hydrogen peroxide <=> Oxygen + 2 H2O (R00009, EC 1.11.1.6). Catalysed by catalase: CBR65_07585, CBR65_11985, CBR65_12610.
* Glycine => L-Serine. 5,10-Methylenetetrahydrofolate + Glycine + H2O <=> Tetrahydrofolate + L-Serine (R00945, EC 2.1.2.1). Catalysed by glycine hydroxymethyltransferase: glyA (CBR65_18585).
* D-Glycerate => 3-Phospho-D-glycerate. ATP + D-Glycerate <=> ADP + 3-Phospho-D-glycerate (R01514, EC 2.7.1.31). Catalysed by D-glycerate 3-kinase: CBR65_06975.
* (S)-Malate <=> Pyruvate. (S)-Malate + NAD+ <=> Pyruvate + CO2 + NADH + H+ (R00214, EC 1.1.1.38). Catalysed by malate dehydrogenase (oxaloacetate-decarboxylating): CBR65_02190.
* Acetate <=> Acetyl phosphate. ATP + Acetate <=> ADP + Acetyl phosphate (R00315, EC 2.7.2.1). Catalysed by acetate kinase: CBR65_04500.
* Acetate => Acetyl-CoA. ATP + Acetate + CoA <=> AMP + Diphosphate + Acetyl-CoA (R00235, EC 6.2.1.1). Catalysed by acetyl-CoA synthetase: CBR65_10025.
* 10-Formyltetrahydrofolate => 5,10-Methenyltetrahydrofolate. 5,10-Methenyltetrahydrofolate + H2O <=> 10-Formyltetrahydrofolate + H+ (R01655, EC 3.5.4.9). Catalysed by methylenetetrahydrofolate dehydrogenase (NADP+) / methenyltetrahydrofolate cyclohydrolase: CBR65_02445.
* 5,10-Methenyltetrahydrofolate => 5,10-Methylenetetrahydrofolate. 5,10-Methylenetetrahydrofolate + NADP+ <=> 5,10-Methenyltetrahydrofolate + NADPH (R01220, EC 1.5.1.5). Catalysed by methylenetetrahydrofolate dehydrogenase (NADP+) / methenyltetrahydrofolate cyclohydrolase: CBR65_02445.
* 5,10-Methylenetetrahydrofolate => 5-Methyltetrahydrofolate. 5-Methyltetrahydrofolate + NAD+ <=> 5,10-Methylenetetrahydrofolate + NADH + H+ (R07168, EC 1.5.1.54). Catalysed by methylenetetrahydrofolate reductase (NADH): CBR65_12275.
* 2-Dehydro-3-deoxy-D-gluconate => 2-Dehydro-3-deoxy-6-phospho-D-gluconate. ATP + 2-Dehydro-3-deoxy-D-gluconate <=> ADP + 2-Dehydro-3-deoxy-6-phospho-D-gluconate (R01541, EC 2.7.1.45). Catalysed by 2-dehydro-3-deoxygluconokinase: CBR65_11425.
* L-Serine => O-Acetyl-L-serine. L-Serine + Acetyl-CoA <=> O-Acetyl-L-serine + CoA (R00586, EC 2.3.1.30). Catalysed by serine O-acetyltransferase: CBR65_09625, CBR65_10625.
* D-Ribose 5-phosphate <=> 5-Phospho-alpha-D-ribose 1-diphosphate. ATP + D-Ribose 5-phosphate <=> AMP + 5-Phospho-alpha-D-ribose 1-diphosphate (R01049, EC 2.7.6.1). Catalysed by ribose-phosphate pyrophosphokinase: CBR65_17240.
* (Z)-But-2-ene-1,2,3-tricarboxylate <=> (2S,3R)-3-Hydroxybutane-1,2,3-tricarboxylate. (2S,3R)-3-Hydroxybutane-1,2,3-tricarboxylate <=> (Z)-But-2-ene-1,2,3-tricarboxylate + H2O (R04425, EC 4.2.1.99). Catalysed by aconitate hydratase 2 / 2-methylisocitrate dehydratase: CBR65_02260; aconitate hydratase A / 2-methylisocitrate dehydratase: CBR65_16815.
* Pyruvate => Acetyl-CoA. Pyruvate + CoA + NAD+ <=> Acetyl-CoA + CO2 + NADH + H+ (R00209, EC 1.2.1.104). Catalysed by pyruvate dehydrogenase E1 component: CBR65_07690; dihydrolipoyl dehydrogenase: CBR65_06335, CBR65_14485; pyruvate dehydrogenase E2 component (dihydrolipoyllysine-residue acetyltransferase): CBR65_07685.
* Crotonoyl-CoA => Butanoyl-CoA. Butanoyl-CoA + NAD+ <=> Crotonoyl-CoA + NADH + H+ (R01171, EC 1.3.1.44). Catalysed by enoyl-[acyl-carrier protein] reductase / trans-2-enoyl-CoA reductase (NAD+): CBR65_06645.
* 2-Oxoglutarate => Succinyl-CoA. 2-Oxoglutarate + CoA + NAD+ <=> Succinyl-CoA + CO2 + NADH + H+ (R08549, EC 1.2.1.105). Catalysed by 2-oxoglutarate dehydrogenase E1 component: CBR65_06345; dihydrolipoyl dehydrogenase: CBR65_06335, CBR65_14485; 2-oxoglutarate dehydrogenase E2 component (dihydrolipoamide succinyltransferase): CBR65_06340.
* alpha-D-Glucose 6-phosphate <=> beta-D-Fructose 6-phosphate (R02740, EC 5.3.1.9). Catalysed by glucose-6-phosphate isomerase: CBR65_07410.
* L-Serine => Ammonia + Pyruvate. L-Serine <=> Pyruvate + Ammonia (R00220, EC 4.3.1.19). Catalysed by threonine dehydratase: CBR65_11740.
* D-Gluconic acid => 6-Phospho-D-gluconate. ATP + D-Gluconic acid <=> ADP + 6-Phospho-D-gluconate (R01737, EC 2.7.1.12). Catalysed by gluconokinase: CBR65_08835.
* Formaldehyde => Formate. S-Formylglutathione + H2O <=> Formate + Glutathione (R00527, EC 3.1.2.12). Catalysed by S-formylglutathione hydrolase: CBR65_17070.
* Formaldehyde => Formate. S-(Hydroxymethyl)glutathione + NAD+ <=> S-Formylglutathione + NADH + H+ (R06983, EC 1.1.1.284). Catalysed by S-(hydroxymethyl)glutathione dehydrogenase / alcohol dehydrogenase: CBR65_17075.
* Formamide => Formate + Ammonia. Formamide + H2O <=> Formate + Ammonia (R00524, EC 3.5.1.49). Catalysed by formamidase: CBR65_20130.
* Links beta-D-Glucose and D-Glucono-1,5-lactone. beta-D-Glucose + NAD+ <=> D-Glucono-1,5-lactone + NADH + H+ (R01520, EC 1.1.1.47). Catalysed by glucose 1-dehydrogenase: CBR65_19950.
* D-Glucono-1,5-lactone => D-Gluconic acid. D-Glucono-1,5-lactone + H2O <=> D-Gluconic acid (R01519, EC 3.1.1.17). Catalysed by gluconolactonase: CBR65_02265, CBR65_05455.
* Links beta-D-Glucose and D-Glucono-1,5-lactone. beta-D-Glucose + NADP+ <=> D-Glucono-1,5-lactone + NADPH + H+ (R01521, EC 1.1.1.47). Catalysed by glucose 1-dehydrogenase: CBR65_19950.

Modules complete in this genome
* Serine biosynthesis, glycerate-3P => serine (M00020)
* Citrate cycle, first carbon oxidation, oxaloacetate => 2-oxoglutarate (M00010)
* Citrate cycle, second carbon oxidation, 2-oxoglutarate => oxaloacetate (M00011)
* Glycolysis, core module involving three-carbon compounds (M00002)
* Pentose phosphate pathway (Pentose phosphate cycle) (M00004)
* PRPP biosynthesis, ribose-5P => PRPP (M00005)
* Pentose phosphate pathway, oxidative phase, glucose-6P => ribulose-5P (M00006)
* Pentose phosphate pathway, non-oxidative phase, fructose-6P => ribose-5P (M00007)
* Entner-Doudoroff pathway, glucose-6P => glyceraldehyde-3P + pyruvate (M00008)
* Citrate cycle (TCA cycle, Krebs cycle) (M00009)
* Glycine cleavage system (M00621)
* CAM (Crassulacean acid metabolism), dark (M00168)
* Pyruvate oxidation, pyruvate => acetyl-CoA (M00307)
